ecModel_batch (SysBioChalmers/EnzymeConstrained_humanModels): Transport reactions (part 15 of 15)
Organism: Homo sapiens
3306 reactions and 361 genes.

3108. Transport of 1-Stearoylglycerophosphoethanolamine (No1) (PESTE_HSABCtNo1)
   2.1786e-06 prot_P98196 [extracellular] + pmet_PESTE_HSABCt [cytosol] → ADP [cytosol] + H+ [cytosol] + Pi [cytosol] + 1-Stearoylglycerophosphoethanolamine [extracellular]
   Genes: ATP11A

3109. Transport of 1-Stearoylglycerophosphoethanolamine (No2) (PESTE_HSABCtNo2)
   2.1786e-06 prot_Q8NB49 [extracellular] + pmet_PESTE_HSABCt [cytosol] → ADP [cytosol] + H+ [cytosol] + Pi [cytosol] + 1-Stearoylglycerophosphoethanolamine [extracellular]
   Genes: ATP11C

3110. Transport of Sphingomyelin (D18:0/24:1), Active Transport (SPHMYLN180241_hs_ATPt), EC 3.6.3.44
   ATP [cytosol] + H2O [cytosol] + Sm (D18:0/24:1), Sphingomyelin [cytosol] → ADP [cytosol] + H+ [cytosol] + Pi [cytosol] + Sm (D18:0/24:1), Sphingomyelin [extracellular]
   Genes: ABCC1

3111. Transport of Sphingomyelin (D18:0/24:1) Vescicular Transport (SPHMYLN180241_hs_t1), EC 3.6.3.1
   Sm (D18:0/24:1), Sphingomyelin [extracellular] → Sm (D18:0/24:1), Sphingomyelin [cytosol]

3112. Transport of Sphingomyelin (D18:1/14:0), Active Transport (SPHMYLN18114_hs_ATPt), EC 3.6.3.44
   ATP [cytosol] + H2O [cytosol] + Sm (D18:1/14:0), Sphingomyelin [cytosol] → ADP [cytosol] + H+ [cytosol] + Pi [cytosol] + Sm (D18:1/14:0), Sphingomyelin [extracellular]
   Genes: ABCC1

3113. Transport of Sphingomyelin (D18:1/14:0), Vescicular Transport (SPHMYLN18114_hs_t1), EC 3.6.3.1
   Sm (D18:1/14:0), Sphingomyelin [extracellular] → Sm (D18:1/14:0), Sphingomyelin [cytosol]

3114. Transport of Sphingomyelin (D18:1/15:0), Active Transport (SPHMYLN18115_hs_ATPt), EC 3.6.3.44
   ATP [cytosol] + H2O [cytosol] + Sm (D18:1/15:0), Sphingomyelin [cytosol] → ADP [cytosol] + H+ [cytosol] + Pi [cytosol] + Sm (D18:1/15:0), Sphingomyelin [extracellular]
   Genes: ABCC1

3115. Transport of Sphingomyelin (D18:1/15:0), Vescicular Transport (SPHMYLN18115_hs_t1), EC 3.6.3.1
   Sm (D18:1/15:0), Sphingomyelin [extracellular] → Sm (D18:1/15:0), Sphingomyelin [cytosol]

3116. Transport of Sphingomyelin (D18:1/16:0), Active Transport (SPHMYLN18116_hs_ATPt), EC 3.6.3.44
   ATP [cytosol] + H2O [cytosol] + Sm (D18:1/16:0), Sphingomyelin [cytosol] → ADP [cytosol] + H+ [cytosol] + Pi [cytosol] + Sm (D18:1/16:0), Sphingomyelin [extracellular]
   Genes: ABCC1

3117. Transport of Sphingomyelin (D18:1/16:0), Vescicular Transport (SPHMYLN18116_hs_t1), EC 3.6.3.1
   Sm (D18:1/16:0), Sphingomyelin [extracellular] → Sm (D18:1/16:0), Sphingomyelin [cytosol]

3118. Transport of Sphingomyelin (D18:1/16:1), Active Transport (SPHMYLN181161_hs_ATPt), EC 3.6.3.44
   ATP [cytosol] + H2O [cytosol] + Sm (D18:1/16:1), Sphingomyelin [cytosol] → ADP [cytosol] + H+ [cytosol] + Pi [cytosol] + Sm (D18:1/16:1), Sphingomyelin [extracellular]
   Genes: ABCC1

3119. Transport of Sphingomyelin (D18:1/16:1), Vescicular Transport (SPHMYLN181161_hs_t1), EC 3.6.3.1
   Sm (D18:1/16:1), Sphingomyelin [extracellular] → Sm (D18:1/16:1), Sphingomyelin [cytosol]

3120. Transport of Sphingomyelin (D18:1/17:0), Active (SPHMYLN18117_hs_ATPt), EC 3.6.3.44
   ATP [cytosol] + H2O [cytosol] + Sm (D18:1/17:0), Sphingomyelin [cytosol] → ADP [cytosol] + H+ [cytosol] + Pi [cytosol] + Sm (D18:1/17:0), Sphingomyelin [extracellular]
   Genes: ABCC1

3121. Transport of Sphingomyelin (D18:1/17:0), Vescicular (SPHMYLN18117_hs_t1), EC 3.6.3.1
   Sm (D18:1/17:0), Sphingomyelin [extracellular] → Sm (D18:1/17:0), Sphingomyelin [cytosol]

3122. Transport of Sphingomyelin (D18:1/18:0), Active (SPHMYLN18118_hs_ATPt), EC 3.6.3.44
   ATP [cytosol] + H2O [cytosol] + Sm (D18:1/18:0), Sphingomyelin [cytosol] → ADP [cytosol] + H+ [cytosol] + Pi [cytosol] + Sm (D18:1/18:0), Sphingomyelin [extracellular]
   Genes: ABCC1

3123. Transport of Sphingomyelin (D18:1/18:0), Vescicular (SPHMYLN18118_hs_t1)
   Sm (D18:1/18:0), Sphingomyelin [extracellular] → Sm (D18:1/18:0), Sphingomyelin [cytosol]

3124. Transport of Sphingomyelin (D18:1/18:1), Active (SPHMYLN181181_hs_ATPt), EC 3.6.3.44
   ATP [cytosol] + H2O [cytosol] + Sm (D18:1/18:1), Sphingomyelin [cytosol] → ADP [cytosol] + H+ [cytosol] + Pi [cytosol] + Sm (D18:1/18:1), Sphingomyelin [extracellular]
   Genes: ABCC1

3125. Transport of Sphingomyelin (D18:1/18:1), Vescicular (SPHMYLN181181_hs_t1)
   Sm (D18:1/18:1), Sphingomyelin [extracellular] → Sm (D18:1/18:1), Sphingomyelin [cytosol]

3126. Transport of Sphingomyelin (D18:1/20:0), Active (SPHMYLN18120_hs_ATPt), EC 3.6.3.44
   ATP [cytosol] + H2O [cytosol] + Sm (D18:1/20:0), Sphingomyelin [cytosol] → ADP [cytosol] + H+ [cytosol] + Pi [cytosol] + Sm (D18:1/20:0), Sphingomyelin [extracellular]
   Genes: ABCC1

3127. Transport of Sphingomyelin (D18:1/20:0), Vescicular (SPHMYLN18120_hs_t1)
   Sm (D18:1/20:0), Sphingomyelin [extracellular] → Sm (D18:1/20:0), Sphingomyelin [cytosol]

3128. Transport of Sphingomyelin (D18:1/20:1), Active (SPHMYLN181201_hs_ATPt), EC 3.6.3.44
   ATP [cytosol] + H2O [cytosol] + Sm (D18:1/20:1), Sphingomyelin [cytosol] → ADP [cytosol] + H+ [cytosol] + Pi [cytosol] + Sm (D18:1/20:1), Sphingomyelin [extracellular]
   Genes: ABCC1

3129. Transport of Sphingomyelin (D18:1/20:1), Vescicular (SPHMYLN181201_hs_t1)
   Sm (D18:1/20:1), Sphingomyelin [extracellular] → Sm (D18:1/20:1), Sphingomyelin [cytosol]

3130. Transport of Sphingomyelin (D18:1/21:0), Active (SPHMYLN18121_hs_ATPt), EC 3.6.3.44
   ATP [cytosol] + H2O [cytosol] + Sm (D18:1/21:0), Sphingomyelin [cytosol] → ADP [cytosol] + H+ [cytosol] + Pi [cytosol] + Sm (D18:1/21:0), Sphingomyelin [extracellular]
   Genes: ABCC1

3131. Transport of Sphingomyelin (D18:1/21:0), Vescicular (SPHMYLN18121_hs_t1)
   Sm (D18:1/21:0), Sphingomyelin [extracellular] → Sm (D18:1/21:0), Sphingomyelin [cytosol]

3132. Transport of Sphingomyelin (D18:1/22:0), Active Transport (SPHMYLN18122_hs_ATPt), EC 3.6.3.44
   ATP [cytosol] + H2O [cytosol] + Sm (D18:1/22:0), Sphingomyelin [cytosol] → ADP [cytosol] + H+ [cytosol] + Pi [cytosol] + Sm (D18:1/22:0), Sphingomyelin [extracellular]
   Genes: ABCC1

3133. Transport of Sphingomyelin (D18:1/22:0), Vescicular Transport (SPHMYLN18122_hs_t1)
   Sm (D18:1/22:0), Sphingomyelin [extracellular] → Sm (D18:1/22:0), Sphingomyelin [cytosol]

3134. Transport of Sphingomyelin (D18:1/22:1), Active (SPHMYLN181221_hs_ATPt), EC 3.6.3.44
   ATP [cytosol] + H2O [cytosol] + Sm (D18:1/22:1), Sphingomyelin [cytosol] → ADP [cytosol] + H+ [cytosol] + Pi [cytosol] + Sm (D18:1/22:1), Sphingomyelin [extracellular]
   Genes: ABCC1

3135. Transport of Sphingomyelin (D18:1/22:1), Vescicular (SPHMYLN181221_hs_t1)
   Sm (D18:1/22:1), Sphingomyelin [extracellular] → Sm (D18:1/22:1), Sphingomyelin [cytosol]

3136. Transport of Sphingomyelin (D18:1/23:0), Active (SPHMYLN18123_hs_ATPt), EC 3.6.3.44
   ATP [cytosol] + H2O [cytosol] + Sm (D18:1/23:0), Sphingomyelin [cytosol] → ADP [cytosol] + H+ [cytosol] + Pi [cytosol] + Sm (D18:1/23:0), Sphingomyelin [extracellular]
   Genes: ABCC1

3137. Transport of Sphingomyelin (D18:1/23:0), Vescicular (SPHMYLN18123_hs_t1)
   Sm (D18:1/23:0), Sphingomyelin [extracellular] → Sm (D18:1/23:0), Sphingomyelin [cytosol]

3138. Transport of Sphingomyelin (D18:0/24:0), Active Transport (SPHMYLN1824_hs_ATPt), EC 3.6.3.44
   ATP [cytosol] + H2O [cytosol] + Sm (D18:0/24:0), Sphingomyelin [cytosol] → ADP [cytosol] + H+ [cytosol] + Pi [cytosol] + Sm (D18:0/24:0), Sphingomyelin [extracellular]
   Genes: ABCC1

3139. Transport of Sphingomyelin (D18:0/24:0), Vescicular Transport (SPHMYLN1824_hs_t1)
   Sm (D18:0/24:0), Sphingomyelin [extracellular] → Sm (D18:0/24:0), Sphingomyelin [cytosol]

3140. Transport of Sphingomyelin (D18:0/25:0), Active Transport (SPHMYLN1825_hs_ATPt), EC 3.6.3.44
   ATP [cytosol] + H2O [cytosol] + Sm (D18:0/25:0), Sphingomyelin [cytosol] → ADP [cytosol] + H+ [cytosol] + Pi [cytosol] + Sm (D18:0/25:0), Sphingomyelin [extracellular]
   Genes: ABCC1

3141. Transport of Sphingomyelin (D18:0/25:0), Vescicular Transport (SPHMYLN1825_hs_t1)
   Sm (D18:0/25:0), Sphingomyelin [extracellular] → Sm (D18:0/25:0), Sphingomyelin [cytosol]

3142. 2-Hydroxyphenylacetate Proton Symport, Cytosol (2HYOXPLCte), EC 3.6.3.44
   2-hydroxyphenylacetate [cytosol] + H+ [cytosol] → H+ [extracellular] + 2-hydroxyphenylacetate [extracellular]
   Genes: SLC16A1

3143. 2-Hydroxyphenylacetate Proton Symport, Cytosol (reversible) (2HYOXPLCte_REV), EC 3.6.3.44
   H+ [extracellular] + 2-hydroxyphenylacetate [extracellular] → 2-hydroxyphenylacetate [cytosol] + H+ [cytosol]
   Genes: SLC16A1

3144. Tryptaminium Transport, Cytosol (TRYPTAte)
   H+ [cytosol] + tryptamine [cytosol] → H+ [extracellular] + tryptamine [extracellular]
   Genes: SLC29A4

3145. Tryptaminium Transport, Cytosol (reversible) (TRYPTAte_REV)
   H+ [extracellular] + tryptamine [extracellular] → H+ [cytosol] + tryptamine [cytosol]
   Genes: SLC29A4

3146. Transport by Ent1/Ent2 into Extracellular Space (CE2705t)
   quinonoid dihydrobiopterin [extracellular] → quinonoid dihydrobiopterin [cytosol]
   Genes: SLC29A1 or SLC29A2

3147. Transport by Ent1/Ent2 into Extracellular Space (reversible) (CE2705t_REV)
   quinonoid dihydrobiopterin [cytosol] → quinonoid dihydrobiopterin [extracellular]
   Genes: SLC29A1 or SLC29A2

3148. Transport via Proton Antiport (Ammonium Transporter Rh Type C Or Type B) into Extracellular Space (MMAte)
   H+ [cytosol] + methylamine [extracellular] → H+ [extracellular] + methylamine [cytosol]
   Genes: RHCG

3149. Transport via Proton Antiport (Ammonium Transporter Rh Type C Or Type B) into Extracellular Space (reversible) (MMAte_REV)
   H+ [extracellular] + methylamine [cytosol] → H+ [cytosol] + methylamine [extracellular]
   Genes: RHCG

3150. Transport of Cocaine (COKEte)
   cocaine [extracellular] → cocaine [cytosol]

3151. Transport of Cocaine, Endoplasmic Reticulum (COKEtr)
   cocaine [cytosol] → cocaine [endoplasmic reticulum]

3152. Transport of Cocaine, Endoplasmic Reticulum (reversible) (COKEtr_REV)
   cocaine [endoplasmic reticulum] → cocaine [cytosol]

3153. Transport of Cocaine (reversible) (COKEte_REV)
   cocaine [cytosol] → cocaine [extracellular]

3154. Transport of Gd1B (GD1Btl)
   GD1b [cytosol] → GD1b [lysosome]

3155. Transport of Gd1B  (reversible) (GD1Btl_REV)
   GD1b [lysosome] → GD1b [cytosol]

3156. acyl-CoA pool transport (Cytosol to Peroxisome) (HMR_10040)
   acyl-CoA pool [cytosol] → acyl-CoA pool [peroxisome]

3157. acyl-CoA pool transport (Cytosol to Peroxisome) (reversible) (HMR_10040_REV)
   acyl-CoA pool [peroxisome] → acyl-CoA pool [cytosol]

3158. CDP-diacylglycerol-CL pool transport(Cytosol to Mitochondria) (HMR_10049)
   CDP-diacylglycerol-CL pool [cytosol] → CDP-diacylglycerol-CL pool [mitochondria]

3159. CDP-diacylglycerol-CL pool transport(Cytosol to Mitochondria) (reversible) (HMR_10049_REV)
   CDP-diacylglycerol-CL pool [mitochondria] → CDP-diacylglycerol-CL pool [cytosol]

3160. phosphatidate-LD-PI pool transport(Cytosol to Mitochondria) (HMR_10053)
   phosphatidate-LD-PI pool [cytosol] → phosphatidate-LD-PI pool [mitochondria]

3161. phosphatidate-LD-PI pool transport(Cytosol to Mitochondria) (reversible) (HMR_10053_REV)
   phosphatidate-LD-PI pool [mitochondria] → phosphatidate-LD-PI pool [cytosol]

3162. HMR_2412
   (4Z,7Z,10Z,13Z,16Z)-docosapentaenoyl-CoA [cytosol] → (4Z,7Z,10Z,13Z,16Z)-docosapentaenoyl-CoA [peroxisome]

3163. (reversible) (HMR_2412_REV)
   (4Z,7Z,10Z,13Z,16Z)-docosapentaenoyl-CoA [peroxisome] → (4Z,7Z,10Z,13Z,16Z)-docosapentaenoyl-CoA [cytosol]

3164. HMR_4969
   nicotinamide [cytosol] → nicotinamide [extracellular]

3165. (reversible) (HMR_4969_REV)
   nicotinamide [extracellular] → nicotinamide [cytosol]

3166. (arm) (arm_HMR_0025)
   activation-ppara → pmet_HMR_0025  (nucleus)
   Genes: ME1 or TRIB3 or HMGCS1 or G0S2 or SLC27A1 or GLIPR1 or RGL1 or TNFRSF21 or TIAM2 or PLIN2 or NPAS2 or TXNRD1

3167. (No1) (HMR_0025No1)
   2.0455e-06 prot_P48163 [extracellular] + pmet_HMR_0025 [nucleus] → activation-ppara [cytosol]
   Genes: ME1

3168. (arm) (arm_HMR_0030)
   activation-ppara → pmet_HMR_0030  (cytosol)
   Genes: PDK4 or ABCB4 or FAS or SREBF1 or SCD or PLTP or CBX1 or CPT1A or EHHADH or ACADM or SLC27A1 or FADS2 or PLIN2 or FADS1 or ACSL1 or CPT2 or ACOX1 or ABCA1 or PEX11A or SLC27A4 or GPD1 or ANGPTL4 or FASN or LPL or PNPLA2 or DGAT1 or ACACA

3169. (No1) (HMR_0030No1)
   pmet_HMR_0030 [cytosol] + 8.8183e-05 prot_Q16654 [extracellular] → activation-ppara [nucleus]
   Genes: PDK4

3170. (No2) (HMR_0030No2)
   pmet_HMR_0030 [cytosol] + 3.2451e-05 prot_P21439 [extracellular] → activation-ppara [nucleus]
   Genes: ABCB4

3171. (No3) (HMR_0030No3)
   pmet_HMR_0030 [cytosol] + 6.6138e-11 prot_P25445 [extracellular] → activation-ppara [nucleus]
   Genes: FAS

3172. (No4) (HMR_0030No4)
   pmet_HMR_0030 [cytosol] + 6.6138e-11 prot_P36956 [extracellular] → activation-ppara [nucleus]
   Genes: SREBF1

3173. (No5) (HMR_0030No5)
   0.00079365 prot_O00767 [extracellular] + pmet_HMR_0030 [cytosol] → activation-ppara [nucleus]
   Genes: SCD

3174. (No6) (HMR_0030No6)
   pmet_HMR_0030 [cytosol] + 6.6138e-11 prot_P55058 [extracellular] → activation-ppara [nucleus]
   Genes: PLTP

3175. (No7) (HMR_0030No7)
   pmet_HMR_0030 [cytosol] + 6.6138e-11 prot_P83916 [extracellular] → activation-ppara [nucleus]
   Genes: CBX1

3176. (No8) (HMR_0030No8)
   0.0057438 prot_P50416 [extracellular] + pmet_HMR_0030 [cytosol] → activation-ppara [nucleus]
   Genes: CPT1A

3177. (No9) (HMR_0030No9)
   1.5288e-07 prot_Q08426 [extracellular] + pmet_HMR_0030 [cytosol] → activation-ppara [nucleus]
   Genes: EHHADH

3178. (No10) (HMR_0030No10)
   1.4468e-05 prot_P11310 [extracellular] + pmet_HMR_0030 [cytosol] → activation-ppara [nucleus]
   Genes: ACADM

3179. (No11) (HMR_0030No11)
   4.6296e-05 prot_Q6PCB7 [extracellular] + pmet_HMR_0030 [cytosol] → activation-ppara [nucleus]
   Genes: SLC27A1

3180. (No12) (HMR_0030No12)
   0.0073409 prot_O95864 [extracellular] + pmet_HMR_0030 [cytosol] → activation-ppara [nucleus]
   Genes: FADS2

3181. (No13) (HMR_0030No13)
   6.6138e-11 prot_Q99541 [extracellular] + pmet_HMR_0030 [cytosol] → activation-ppara [nucleus]
   Genes: PLIN2

3182. (No14) (HMR_0030No14)
   0.00079365 prot_O60427 [extracellular] + pmet_HMR_0030 [cytosol] → activation-ppara [nucleus]
   Genes: FADS1

3183. (No15) (HMR_0030No15)
   0.00023148 prot_P33121 [extracellular] + pmet_HMR_0030 [cytosol] → activation-ppara [nucleus]
   Genes: ACSL1

3184. (No16) (HMR_0030No16)
   0.0057438 prot_P23786 [extracellular] + pmet_HMR_0030 [cytosol] → activation-ppara [nucleus]
   Genes: CPT2

3185. (No17) (HMR_0030No17)
   12.8601 prot_Q15067 [extracellular] + pmet_HMR_0030 [cytosol] → activation-ppara [nucleus]
   Genes: ACOX1

3186. (No18) (HMR_0030No18)
   pmet_HMR_0030 [cytosol] + 6.6138e-11 prot_O95477 [extracellular] → activation-ppara [nucleus]
   Genes: ABCA1

3187. (No19) (HMR_0030No19)
   pmet_HMR_0030 [cytosol] + 6.6138e-11 prot_O75192 [extracellular] → activation-ppara [nucleus]
   Genes: PEX11A

3188. (No20) (HMR_0030No20)
   4.6296e-05 prot_Q6P1M0 [extracellular] + pmet_HMR_0030 [cytosol] → activation-ppara [nucleus]
   Genes: SLC27A4

3189. (No21) (HMR_0030No21)
   1.1574e-06 prot_P21695 [extracellular] + pmet_HMR_0030 [cytosol] → activation-ppara [nucleus]
   Genes: GPD1

3190. (No22) (HMR_0030No22)
   pmet_HMR_0030 [cytosol] + 6.6138e-11 prot_Q9BY76 [extracellular] → activation-ppara [nucleus]
   Genes: ANGPTL4

3191. (No23) (HMR_0030No23)
   6.6138e-11 prot_P49327 [extracellular] + pmet_HMR_0030 [cytosol] → activation-ppara [nucleus]
   Genes: FASN

3192. (No24) (HMR_0030No24)
   5.7636e-07 prot_P06858 [extracellular] + pmet_HMR_0030 [cytosol] → activation-ppara [nucleus]
   Genes: LPL

3193. (No25) (HMR_0030No25)
   3.1095e-08 prot_Q96AD5 [extracellular] + pmet_HMR_0030 [cytosol] → activation-ppara [nucleus]
   Genes: PNPLA2

3194. (No26) (HMR_0030No26)
   0.031746 prot_O75907 [extracellular] + pmet_HMR_0030 [cytosol] → activation-ppara [nucleus]
   Genes: DGAT1

3195. (No2) (HMR_0025No2)
   pmet_HMR_0025 [nucleus] + 2.0455e-06 prot_Q96RU7 [extracellular] → activation-ppara [cytosol]
   Genes: TRIB3

3196. (No3) (HMR_0025No3)
   0.00018275 prot_Q01581 [extracellular] + pmet_HMR_0025 [nucleus] → activation-ppara [cytosol]
   Genes: HMGCS1

3197. (No4) (HMR_0025No4)
   pmet_HMR_0025 [nucleus] + 2.0455e-06 prot_P27469 [extracellular] → activation-ppara [cytosol]
   Genes: G0S2

3198. (No5) (HMR_0025No5)
   4.6296e-05 prot_Q6PCB7 [extracellular] + pmet_HMR_0025 [nucleus] → activation-ppara [cytosol]
   Genes: SLC27A1

3199. (No6) (HMR_0025No6)
   pmet_HMR_0025 [nucleus] + 2.0455e-06 prot_P48060 [extracellular] → activation-ppara [cytosol]
   Genes: GLIPR1

3200. (No7) (HMR_0025No7)
   pmet_HMR_0025 [nucleus] + 2.0455e-06 prot_Q9NZL6 [extracellular] → activation-ppara [cytosol]
   Genes: RGL1

3201. (No8) (HMR_0025No8)
   pmet_HMR_0025 [nucleus] + 2.0455e-06 prot_O75509 [extracellular] → activation-ppara [cytosol]
   Genes: TNFRSF21

3202. (No9) (HMR_0025No9)
   pmet_HMR_0025 [nucleus] + 2.0455e-06 prot_Q8IVF5 [extracellular] → activation-ppara [cytosol]
   Genes: TIAM2

3203. (No10) (HMR_0025No10)
   pmet_HMR_0025 [nucleus] + 2.0455e-06 prot_Q99541 [extracellular] → activation-ppara [cytosol]
   Genes: PLIN2

3204. (No11) (HMR_0025No11)
   pmet_HMR_0025 [nucleus] + 2.0455e-06 prot_Q99743 [extracellular] → activation-ppara [cytosol]
   Genes: NPAS2

3205. (No12) (HMR_0025No12)
   5.9647e-06 prot_Q16881 [extracellular] + pmet_HMR_0025 [nucleus] → activation-ppara [cytosol]
   Genes: TXNRD1

3206. (No1) (HMR_1630No1)
   25(R)THCA-CoA [cytosol] + 0.00061492 prot_Q9UNU6 [extracellular] → 25(R)THCA-CoA [mitochondria]
   Genes: CYP8B1

3207. (reversible) (No1) (HMR_1630_REVNo1)
   25(R)THCA-CoA [mitochondria] + 0.00061492 prot_Q9UNU6 [extracellular] → 25(R)THCA-CoA [cytosol]
   Genes: CYP8B1

3208. (arm) (arm_HMR_0164)
   valeric acid → pmet_HMR_0164  (extracellular)
   Genes: FABP3 or SLC27A1 or SLC27A3 or FABP7 or FABP5 or SLC27A4

3209. (No1) (HMR_0164No1)
   4.6296e-05 prot_P05413 [extracellular] + pmet_HMR_0164 [extracellular] → valeric acid [cytosol]
   Genes: FABP3

3210. (reversible) (arm) (arm_HMR_0164_REV)
   valeric acid → pmet_HMR_0164_REV  (cytosol)
   Genes: FABP3 or SLC27A1 or SLC27A3 or FABP7 or FABP5 or SLC27A4

3211. (reversible) (No1) (HMR_0164_REVNo1)
   4.6296e-05 prot_P05413 [extracellular] + pmet_HMR_0164_REV [cytosol] → valeric acid [extracellular]
   Genes: FABP3

3212. (reversible) (No2) (HMR_0164_REVNo2)
   4.6296e-05 prot_Q6PCB7 [extracellular] + pmet_HMR_0164_REV [cytosol] → valeric acid [extracellular]
   Genes: SLC27A1

3213. (reversible) (No3) (HMR_0164_REVNo3)
   4.6296e-05 prot_Q5K4L6 [extracellular] + pmet_HMR_0164_REV [cytosol] → valeric acid [extracellular]
   Genes: SLC27A3

3214. (reversible) (No4) (HMR_0164_REVNo4)
   4.6296e-05 prot_O15540 [extracellular] + pmet_HMR_0164_REV [cytosol] → valeric acid [extracellular]
   Genes: FABP7

3215. (reversible) (No5) (HMR_0164_REVNo5)
   4.6296e-05 prot_Q01469 [extracellular] + pmet_HMR_0164_REV [cytosol] → valeric acid [extracellular]
   Genes: FABP5

3216. (reversible) (No6) (HMR_0164_REVNo6)
   4.6296e-05 prot_Q6P1M0 [extracellular] + pmet_HMR_0164_REV [cytosol] → valeric acid [extracellular]
   Genes: SLC27A4

3217. (No2) (HMR_0164No2)
   4.6296e-05 prot_Q6PCB7 [extracellular] + pmet_HMR_0164 [extracellular] → valeric acid [cytosol]
   Genes: SLC27A1

3218. (No3) (HMR_0164No3)
   4.6296e-05 prot_Q5K4L6 [extracellular] + pmet_HMR_0164 [extracellular] → valeric acid [cytosol]
   Genes: SLC27A3

3219. (No4) (HMR_0164No4)
   4.6296e-05 prot_O15540 [extracellular] + pmet_HMR_0164 [extracellular] → valeric acid [cytosol]
   Genes: FABP7

3220. (No5) (HMR_0164No5)
   4.6296e-05 prot_Q01469 [extracellular] + pmet_HMR_0164 [extracellular] → valeric acid [cytosol]
   Genes: FABP5

3221. (No6) (HMR_0164No6)
   4.6296e-05 prot_Q6P1M0 [extracellular] + pmet_HMR_0164 [extracellular] → valeric acid [cytosol]
   Genes: SLC27A4

3222. (arm) (arm_HMR_0167)
   hexanoic acid → pmet_HMR_0167  (extracellular)
   Genes: FABP3 or SLC27A1 or SLC27A3 or FABP7 or FABP5 or SLC27A4

3223. (No1) (HMR_0167No1)
   4.6296e-05 prot_P05413 [extracellular] + pmet_HMR_0167 [extracellular] → hexanoic acid [cytosol]
   Genes: FABP3

3224. (reversible) (arm) (arm_HMR_0167_REV)
   hexanoic acid → pmet_HMR_0167_REV  (cytosol)
   Genes: FABP3 or SLC27A1 or SLC27A3 or FABP7 or FABP5 or SLC27A4

3225. (reversible) (No1) (HMR_0167_REVNo1)
   4.6296e-05 prot_P05413 [extracellular] + pmet_HMR_0167_REV [cytosol] → hexanoic acid [extracellular]
   Genes: FABP3

3226. (reversible) (No2) (HMR_0167_REVNo2)
   4.6296e-05 prot_Q6PCB7 [extracellular] + pmet_HMR_0167_REV [cytosol] → hexanoic acid [extracellular]
   Genes: SLC27A1

3227. (reversible) (No3) (HMR_0167_REVNo3)
   4.6296e-05 prot_Q5K4L6 [extracellular] + pmet_HMR_0167_REV [cytosol] → hexanoic acid [extracellular]
   Genes: SLC27A3

3228. (reversible) (No4) (HMR_0167_REVNo4)
   4.6296e-05 prot_O15540 [extracellular] + pmet_HMR_0167_REV [cytosol] → hexanoic acid [extracellular]
   Genes: FABP7

3229. (reversible) (No5) (HMR_0167_REVNo5)
   4.6296e-05 prot_Q01469 [extracellular] + pmet_HMR_0167_REV [cytosol] → hexanoic acid [extracellular]
   Genes: FABP5

3230. (reversible) (No6) (HMR_0167_REVNo6)
   4.6296e-05 prot_Q6P1M0 [extracellular] + pmet_HMR_0167_REV [cytosol] → hexanoic acid [extracellular]
   Genes: SLC27A4

3231. (No2) (HMR_0167No2)
   4.6296e-05 prot_Q6PCB7 [extracellular] + pmet_HMR_0167 [extracellular] → hexanoic acid [cytosol]
   Genes: SLC27A1

3232. (No3) (HMR_0167No3)
   4.6296e-05 prot_Q5K4L6 [extracellular] + pmet_HMR_0167 [extracellular] → hexanoic acid [cytosol]
   Genes: SLC27A3

3233. (No4) (HMR_0167No4)
   4.6296e-05 prot_O15540 [extracellular] + pmet_HMR_0167 [extracellular] → hexanoic acid [cytosol]
   Genes: FABP7

3234. (No5) (HMR_0167No5)
   4.6296e-05 prot_Q01469 [extracellular] + pmet_HMR_0167 [extracellular] → hexanoic acid [cytosol]
   Genes: FABP5

3235. (No6) (HMR_0167No6)
   4.6296e-05 prot_Q6P1M0 [extracellular] + pmet_HMR_0167 [extracellular] → hexanoic acid [cytosol]
   Genes: SLC27A4

3236. (arm) (arm_HMR_0170)
   heptylic acid → pmet_HMR_0170  (extracellular)
   Genes: FABP3 or SLC27A1 or SLC27A3 or FABP7 or FABP5 or SLC27A4

3237. (No1) (HMR_0170No1)
   4.6296e-05 prot_P05413 [extracellular] + pmet_HMR_0170 [extracellular] → heptylic acid [cytosol]
   Genes: FABP3

3238. (reversible) (arm) (arm_HMR_0170_REV)
   heptylic acid → pmet_HMR_0170_REV  (cytosol)
   Genes: FABP3 or SLC27A1 or SLC27A3 or FABP7 or FABP5 or SLC27A4

3239. (reversible) (No1) (HMR_0170_REVNo1)
   4.6296e-05 prot_P05413 [extracellular] + pmet_HMR_0170_REV [cytosol] → heptylic acid [extracellular]
   Genes: FABP3

3240. (reversible) (No2) (HMR_0170_REVNo2)
   4.6296e-05 prot_Q6PCB7 [extracellular] + pmet_HMR_0170_REV [cytosol] → heptylic acid [extracellular]
   Genes: SLC27A1

3241. (reversible) (No3) (HMR_0170_REVNo3)
   4.6296e-05 prot_Q5K4L6 [extracellular] + pmet_HMR_0170_REV [cytosol] → heptylic acid [extracellular]
   Genes: SLC27A3

3242. (reversible) (No4) (HMR_0170_REVNo4)
   4.6296e-05 prot_O15540 [extracellular] + pmet_HMR_0170_REV [cytosol] → heptylic acid [extracellular]
   Genes: FABP7

3243. (reversible) (No5) (HMR_0170_REVNo5)
   4.6296e-05 prot_Q01469 [extracellular] + pmet_HMR_0170_REV [cytosol] → heptylic acid [extracellular]
   Genes: FABP5

3244. (reversible) (No6) (HMR_0170_REVNo6)
   4.6296e-05 prot_Q6P1M0 [extracellular] + pmet_HMR_0170_REV [cytosol] → heptylic acid [extracellular]
   Genes: SLC27A4

3245. (No2) (HMR_0170No2)
   4.6296e-05 prot_Q6PCB7 [extracellular] + pmet_HMR_0170 [extracellular] → heptylic acid [cytosol]
   Genes: SLC27A1

3246. (No3) (HMR_0170No3)
   4.6296e-05 prot_Q5K4L6 [extracellular] + pmet_HMR_0170 [extracellular] → heptylic acid [cytosol]
   Genes: SLC27A3

3247. (No4) (HMR_0170No4)
   4.6296e-05 prot_O15540 [extracellular] + pmet_HMR_0170 [extracellular] → heptylic acid [cytosol]
   Genes: FABP7

3248. (No5) (HMR_0170No5)
   4.6296e-05 prot_Q01469 [extracellular] + pmet_HMR_0170 [extracellular] → heptylic acid [cytosol]
   Genes: FABP5

3249. (No6) (HMR_0170No6)
   4.6296e-05 prot_Q6P1M0 [extracellular] + pmet_HMR_0170 [extracellular] → heptylic acid [cytosol]
   Genes: SLC27A4

3250. (arm) (arm_HMR_0173)
   octanoic acid → pmet_HMR_0173  (extracellular)
   Genes: FABP3 or SLC27A1 or SLC27A3 or FABP7 or FABP5 or SLC27A4

3251. (No1) (HMR_0173No1)
   4.6296e-05 prot_P05413 [extracellular] + pmet_HMR_0173 [extracellular] → octanoic acid [cytosol]
   Genes: FABP3

3252. (reversible) (arm) (arm_HMR_0173_REV)
   octanoic acid → pmet_HMR_0173_REV  (cytosol)
   Genes: FABP3 or SLC27A1 or SLC27A3 or FABP7 or FABP5 or SLC27A4

3253. (reversible) (No1) (HMR_0173_REVNo1)
   4.6296e-05 prot_P05413 [extracellular] + pmet_HMR_0173_REV [cytosol] → octanoic acid [extracellular]
   Genes: FABP3

3254. (reversible) (No2) (HMR_0173_REVNo2)
   4.6296e-05 prot_Q6PCB7 [extracellular] + pmet_HMR_0173_REV [cytosol] → octanoic acid [extracellular]
   Genes: SLC27A1

3255. (reversible) (No3) (HMR_0173_REVNo3)
   4.6296e-05 prot_Q5K4L6 [extracellular] + pmet_HMR_0173_REV [cytosol] → octanoic acid [extracellular]
   Genes: SLC27A3

3256. (reversible) (No4) (HMR_0173_REVNo4)
   4.6296e-05 prot_O15540 [extracellular] + pmet_HMR_0173_REV [cytosol] → octanoic acid [extracellular]
   Genes: FABP7

3257. (reversible) (No5) (HMR_0173_REVNo5)
   4.6296e-05 prot_Q01469 [extracellular] + pmet_HMR_0173_REV [cytosol] → octanoic acid [extracellular]
   Genes: FABP5

3258. (reversible) (No6) (HMR_0173_REVNo6)
   4.6296e-05 prot_Q6P1M0 [extracellular] + pmet_HMR_0173_REV [cytosol] → octanoic acid [extracellular]
   Genes: SLC27A4

3259. (No2) (HMR_0173No2)
   4.6296e-05 prot_Q6PCB7 [extracellular] + pmet_HMR_0173 [extracellular] → octanoic acid [cytosol]
   Genes: SLC27A1

3260. (No3) (HMR_0173No3)
   4.6296e-05 prot_Q5K4L6 [extracellular] + pmet_HMR_0173 [extracellular] → octanoic acid [cytosol]
   Genes: SLC27A3

3261. (No4) (HMR_0173No4)
   4.6296e-05 prot_O15540 [extracellular] + pmet_HMR_0173 [extracellular] → octanoic acid [cytosol]
   Genes: FABP7

3262. (No5) (HMR_0173No5)
   4.6296e-05 prot_Q01469 [extracellular] + pmet_HMR_0173 [extracellular] → octanoic acid [cytosol]
   Genes: FABP5

3263. (No6) (HMR_0173No6)
   4.6296e-05 prot_Q6P1M0 [extracellular] + pmet_HMR_0173 [extracellular] → octanoic acid [cytosol]
   Genes: SLC27A4

3264. (arm) (arm_HMR_0176)
   nonanoic acid → pmet_HMR_0176  (extracellular)
   Genes: FABP3 or SLC27A1 or SLC27A3 or FABP7 or FABP5 or SLC27A4

3265. (No1) (HMR_0176No1)
   4.6296e-05 prot_P05413 [extracellular] + pmet_HMR_0176 [extracellular] → nonanoic acid [cytosol]
   Genes: FABP3

3266. (reversible) (arm) (arm_HMR_0176_REV)
   nonanoic acid → pmet_HMR_0176_REV  (cytosol)
   Genes: FABP3 or SLC27A1 or SLC27A3 or FABP7 or FABP5 or SLC27A4

3267. (reversible) (No1) (HMR_0176_REVNo1)
   4.6296e-05 prot_P05413 [extracellular] + pmet_HMR_0176_REV [cytosol] → nonanoic acid [extracellular]
   Genes: FABP3

3268. (reversible) (No2) (HMR_0176_REVNo2)
   4.6296e-05 prot_Q6PCB7 [extracellular] + pmet_HMR_0176_REV [cytosol] → nonanoic acid [extracellular]
   Genes: SLC27A1

3269. (reversible) (No3) (HMR_0176_REVNo3)
   4.6296e-05 prot_Q5K4L6 [extracellular] + pmet_HMR_0176_REV [cytosol] → nonanoic acid [extracellular]
   Genes: SLC27A3

3270. (reversible) (No4) (HMR_0176_REVNo4)
   4.6296e-05 prot_O15540 [extracellular] + pmet_HMR_0176_REV [cytosol] → nonanoic acid [extracellular]
   Genes: FABP7

3271. (reversible) (No5) (HMR_0176_REVNo5)
   4.6296e-05 prot_Q01469 [extracellular] + pmet_HMR_0176_REV [cytosol] → nonanoic acid [extracellular]
   Genes: FABP5

3272. (reversible) (No6) (HMR_0176_REVNo6)
   4.6296e-05 prot_Q6P1M0 [extracellular] + pmet_HMR_0176_REV [cytosol] → nonanoic acid [extracellular]
   Genes: SLC27A4

3273. (No2) (HMR_0176No2)
   4.6296e-05 prot_Q6PCB7 [extracellular] + pmet_HMR_0176 [extracellular] → nonanoic acid [cytosol]
   Genes: SLC27A1

3274. (No3) (HMR_0176No3)
   4.6296e-05 prot_Q5K4L6 [extracellular] + pmet_HMR_0176 [extracellular] → nonanoic acid [cytosol]
   Genes: SLC27A3

3275. (No4) (HMR_0176No4)
   4.6296e-05 prot_O15540 [extracellular] + pmet_HMR_0176 [extracellular] → nonanoic acid [cytosol]
   Genes: FABP7

3276. (No5) (HMR_0176No5)
   4.6296e-05 prot_Q01469 [extracellular] + pmet_HMR_0176 [extracellular] → nonanoic acid [cytosol]
   Genes: FABP5

3277. (No6) (HMR_0176No6)
   4.6296e-05 prot_Q6P1M0 [extracellular] + pmet_HMR_0176 [extracellular] → nonanoic acid [cytosol]
   Genes: SLC27A4

3278. (arm) (arm_HMR_0183)
   undecylic acid → pmet_HMR_0183  (extracellular)
   Genes: FABP3 or SLC27A1 or SLC27A3 or FABP7 or FABP5 or SLC27A4

3279. (No1) (HMR_0183No1)
   4.6296e-05 prot_P05413 [extracellular] + pmet_HMR_0183 [extracellular] → undecylic acid [cytosol]
   Genes: FABP3

3280. (reversible) (arm) (arm_HMR_0183_REV)
   undecylic acid → pmet_HMR_0183_REV  (cytosol)
   Genes: FABP3 or SLC27A1 or SLC27A3 or FABP7 or FABP5 or SLC27A4

3281. (reversible) (No1) (HMR_0183_REVNo1)
   4.6296e-05 prot_P05413 [extracellular] + pmet_HMR_0183_REV [cytosol] → undecylic acid [extracellular]
   Genes: FABP3

3282. (reversible) (No2) (HMR_0183_REVNo2)
   4.6296e-05 prot_Q6PCB7 [extracellular] + pmet_HMR_0183_REV [cytosol] → undecylic acid [extracellular]
   Genes: SLC27A1

3283. (reversible) (No3) (HMR_0183_REVNo3)
   4.6296e-05 prot_Q5K4L6 [extracellular] + pmet_HMR_0183_REV [cytosol] → undecylic acid [extracellular]
   Genes: SLC27A3

3284. (reversible) (No4) (HMR_0183_REVNo4)
   4.6296e-05 prot_O15540 [extracellular] + pmet_HMR_0183_REV [cytosol] → undecylic acid [extracellular]
   Genes: FABP7

3285. (reversible) (No5) (HMR_0183_REVNo5)
   4.6296e-05 prot_Q01469 [extracellular] + pmet_HMR_0183_REV [cytosol] → undecylic acid [extracellular]
   Genes: FABP5

3286. (reversible) (No6) (HMR_0183_REVNo6)
   4.6296e-05 prot_Q6P1M0 [extracellular] + pmet_HMR_0183_REV [cytosol] → undecylic acid [extracellular]
   Genes: SLC27A4

3287. (No2) (HMR_0183No2)
   4.6296e-05 prot_Q6PCB7 [extracellular] + pmet_HMR_0183 [extracellular] → undecylic acid [cytosol]
   Genes: SLC27A1

3288. (No3) (HMR_0183No3)
   4.6296e-05 prot_Q5K4L6 [extracellular] + pmet_HMR_0183 [extracellular] → undecylic acid [cytosol]
   Genes: SLC27A3

3289. (No4) (HMR_0183No4)
   4.6296e-05 prot_O15540 [extracellular] + pmet_HMR_0183 [extracellular] → undecylic acid [cytosol]
   Genes: FABP7

3290. (No5) (HMR_0183No5)
   4.6296e-05 prot_Q01469 [extracellular] + pmet_HMR_0183 [extracellular] → undecylic acid [cytosol]
   Genes: FABP5

3291. (No6) (HMR_0183No6)
   4.6296e-05 prot_Q6P1M0 [extracellular] + pmet_HMR_0183 [extracellular] → undecylic acid [cytosol]
   Genes: SLC27A4

3292. (No1) (HMR_8639No1)
   DNA [cytosol] + 1.2513e-05 prot_P52948 [extracellular] + 1.2513e-05 prot_P57740 [extracellular] + 1.2513e-05 prot_Q12769 [extracellular] + 1.2513e-05 prot_Q8NFH3 [extracellular] + 1.2513e-05 prot_Q8NFH4 [extracellular] + 1.2513e-05 prot_Q8WUM0 [extracellular] + 1.2513e-05 prot_Q9BW27 [extracellular] + 1.2513e-05 prot_Q9UKX7 [extracellular] + 1.2513e-05 prot_Q5SRE5 [extracellular] + 1.2513e-05 prot_Q8N1F7 [extracellular] + 1.2513e-05 prot_Q99567 [extracellular] + 1.2513e-05 prot_O75694 [extracellular] + 1.2513e-05 prot_P49790 [extracellular] + 1.2513e-05 prot_P35658 [extracellular] + 1.2513e-05 prot_Q8TEM1 [extracellular] + 1.2513e-05 prot_O15504 [extracellular] + 1.2513e-05 prot_Q7Z3B4 [extracellular] + 1.2513e-05 prot_Q9BVL2 [extracellular] + 1.2513e-05 prot_P49792 [extracellular] + 1.2513e-05 prot_Q92621 [extracellular] + 1.2513e-05 prot_Q8NFH5 [extracellular] + 1.2513e-05 prot_P37198 [extracellular] + 1.2513e-05 prot_P12270 [extracellular] + 1.2513e-05 prot_P55735 [extracellular] + 1.2513e-05 prot_P78406 [extracellular] + 1.2513e-05 prot_Q53GS7 [extracellular] + 1.2513e-05 prot_Q8WYP5 [extracellular] + 1.2513e-05 prot_Q96EE3 [extracellular] + 1.2513e-05 prot_Q96HA1 [extracellular] + 1.2513e-05 prot_Q9BTX1 [extracellular] + 1.2513e-05 prot_Q9NRG9 [extracellular] + 1.2513e-05 prot_Q9UMR2 [extracellular] → DNA [nucleus]
   Genes: NUP160 and TPR and NDC1 and NUP133 and NUP37 and SEH1L and NUP50 and AAAS and NUP188 and RAE1 and NUP93 and NUP88 and NUP98 and NUP107 and NUP155 and GLE1 and NUP43 and NUP153 and NUP85 and NUP214 and NUP210 and NUP42 and NUP54 and NUP58 and RANBP2 and AHCTF1 and NUP205 and SEC13 and DDX19B and NUP35 and POM121 and NUP62

3293. (reversible) (No1) (HMR_8639_REVNo1)
   DNA [nucleus] + 1.2513e-05 prot_P52948 [extracellular] + 1.2513e-05 prot_P57740 [extracellular] + 1.2513e-05 prot_Q12769 [extracellular] + 1.2513e-05 prot_Q8NFH3 [extracellular] + 1.2513e-05 prot_Q8NFH4 [extracellular] + 1.2513e-05 prot_Q8WUM0 [extracellular] + 1.2513e-05 prot_Q9BW27 [extracellular] + 1.2513e-05 prot_Q9UKX7 [extracellular] + 1.2513e-05 prot_Q5SRE5 [extracellular] + 1.2513e-05 prot_Q8N1F7 [extracellular] + 1.2513e-05 prot_Q99567 [extracellular] + 1.2513e-05 prot_O75694 [extracellular] + 1.2513e-05 prot_P49790 [extracellular] + 1.2513e-05 prot_P35658 [extracellular] + 1.2513e-05 prot_Q8TEM1 [extracellular] + 1.2513e-05 prot_O15504 [extracellular] + 1.2513e-05 prot_Q7Z3B4 [extracellular] + 1.2513e-05 prot_Q9BVL2 [extracellular] + 1.2513e-05 prot_P49792 [extracellular] + 1.2513e-05 prot_Q92621 [extracellular] + 1.2513e-05 prot_Q8NFH5 [extracellular] + 1.2513e-05 prot_P37198 [extracellular] + 1.2513e-05 prot_P12270 [extracellular] + 1.2513e-05 prot_P55735 [extracellular] + 1.2513e-05 prot_P78406 [extracellular] + 1.2513e-05 prot_Q53GS7 [extracellular] + 1.2513e-05 prot_Q8WYP5 [extracellular] + 1.2513e-05 prot_Q96EE3 [extracellular] + 1.2513e-05 prot_Q96HA1 [extracellular] + 1.2513e-05 prot_Q9BTX1 [extracellular] + 1.2513e-05 prot_Q9NRG9 [extracellular] + 1.2513e-05 prot_Q9UMR2 [extracellular] → DNA [cytosol]
   Genes: NUP160 and TPR and NDC1 and NUP133 and NUP37 and SEH1L and NUP50 and AAAS and NUP188 and RAE1 and NUP93 and NUP88 and NUP98 and NUP107 and NUP155 and GLE1 and NUP43 and NUP153 and NUP85 and NUP214 and NUP210 and NUP42 and NUP54 and NUP58 and RANBP2 and AHCTF1 and NUP205 and SEC13 and DDX19B and NUP35 and POM121 and NUP62

3294. (arm) (arm_HMR_0730)
   ceramide pool → pmet_HMR_0730  (cytosol)
   Genes: VAPA or CERT1 or VAPB or CSNK1G2 or PRKD1

3295. (No1) (HMR_0730No1)
   pmet_HMR_0730 [cytosol] + 0.0003268 prot_Q9P0L0 [extracellular] → ceramide pool [endoplasmic reticulum]
   Genes: VAPA

3296. (reversible) (arm) (arm_HMR_0730_REV)
   ceramide pool → pmet_HMR_0730_REV  (endoplasmic reticulum)
   Genes: VAPA or CERT1 or VAPB or CSNK1G2 or PRKD1

3297. (reversible) (No1) (HMR_0730_REVNo1)
   0.0003268 prot_Q9P0L0 [extracellular] + pmet_HMR_0730_REV [endoplasmic reticulum] → ceramide pool [cytosol]
   Genes: VAPA

3298. (reversible) (No2) (HMR_0730_REVNo2)
   0.0003268 prot_Q9Y5P4 [extracellular] + pmet_HMR_0730_REV [endoplasmic reticulum] → ceramide pool [cytosol]
   Genes: CERT1

3299. (reversible) (No3) (HMR_0730_REVNo3)
   0.0003268 prot_O95292 [extracellular] + pmet_HMR_0730_REV [endoplasmic reticulum] → ceramide pool [cytosol]
   Genes: VAPB

3300. (reversible) (No4) (HMR_0730_REVNo4)
   0.0003268 prot_P78368 [extracellular] + pmet_HMR_0730_REV [endoplasmic reticulum] → ceramide pool [cytosol]
   Genes: CSNK1G2

3301. (reversible) (No5) (HMR_0730_REVNo5)
   2.8058e-05 prot_Q15139 [extracellular] + pmet_HMR_0730_REV [endoplasmic reticulum] → ceramide pool [cytosol]
   Genes: PRKD1

3302. (No2) (HMR_0730No2)
   0.0003268 prot_Q9Y5P4 [extracellular] + pmet_HMR_0730 [cytosol] → ceramide pool [endoplasmic reticulum]
   Genes: CERT1

3303. (No3) (HMR_0730No3)
   pmet_HMR_0730 [cytosol] + 0.0003268 prot_O95292 [extracellular] → ceramide pool [endoplasmic reticulum]
   Genes: VAPB

3304. (No4) (HMR_0730No4)
   0.0003268 prot_P78368 [extracellular] + pmet_HMR_0730 [cytosol] → ceramide pool [endoplasmic reticulum]
   Genes: CSNK1G2

3305. (No5) (HMR_0730No5)
   2.8058e-05 prot_Q15139 [extracellular] + pmet_HMR_0730 [cytosol] → ceramide pool [endoplasmic reticulum]
   Genes: PRKD1

3306. S-Adenosyl-L-Methionine:Histamine N-Tele-Methyltransferase, Extracellular (No1) (SAMHISTAeNo1)
   histamine + SAM + 5.008e-05 prot_P50135 → H+ + SAH + N-methylhistamine  (extracellular)
   Genes: HNMT